MEint6647 (celawson87/reverseEcology): Porphyrin and chlorophyll metabolism
Organism: an organism or community that the file does not name
3 reactions and 3 genes.
The model file names no subsystems; reactions are grouped by the subsystem or pathway that their identifiers have in BiGG, VMH, KEGG or MetaCyc, so a group may be only a fragment of its pathway.

reaction | equation | compartment | EC | gene rule | PMID
Heme O synthase | H2O + Heme + Farnesyldiphosphate <=> PPi + hemeO | cytosol | 2.5.1.- | MEint6647_CDS_944 | -
L-Glutamate:tRNA(Glu) ligase (AMP-forming) | ATP + L-Glutamate + H+ + tRNA-Glu => PPi + AMP + L-Glutamyl-tRNA-Glu | cytosol | 6.1.1.17, 6.1.1.24 | MEint6647_CDS_1695 | -
Coproporphyrinogen:oxygen oxidoreductase(decarboxylating) | O2 + 2 H+ + CoproporphyrinogenIII <=> 2 H2O + 2 CO2 + ProtoporphyrinogenIX | cytosol | 1.3.3.3 | MEint6647_CDS_913 | -

Genes: MEint6647_CDS_944, MEint6647_CDS_1695, MEint6647_CDS_913